AGORA2 Escherichia coli DEC5D: Histidine metabolism
Organism: Escherichia coli DEC5D
17 reactions and 21 genes.

1. ATP phosphoribosyltransferase (ATPPRT), EC 2.4.2.17
   ATP + 5-Phospho-alpha-D-ribose 1-diphosphate -> Diphosphate + 1-(5-Phosphoribosyl)-ATP  (cytosol)
   Genes: 868158.3.2672_1.peg
   MetaNetX MNXR68424

2. phosphoribosyl-ATP pyrophosphatase (PRATPP), EC 3.6.1.31
   Water + 1-(5-Phosphoribosyl)-ATP -> proton + Diphosphate + 1-(5-Phosphoribosyl)-AMP  (cytosol)
   Genes: 868158.3.2679_5_4.peg
   MetaNetX MNXR4426

3. phosphoribosyl-AMP cyclohydrolase (PRAMPC), EC 3.5.4.19
   Water + 1-(5-Phosphoribosyl)-AMP -> 1-(5-Phosphoribosyl)-5-[(5-phosphoribosylamino)methylideneamino]imidazole-4-carboxamide  (cytosol)
   Genes: 868158.3.2679_5_4.peg
   MetaNetX MNXR4424

4. 1-(5-phosphoribosyl)-5-[(5-phosphoribosylamino)methylideneamino)imidazole-4-carboxamide isomerase (PRMICI), EC 5.3.1.16
   1-(5-Phosphoribosyl)-5-[(5-phosphoribosylamino)methylideneamino]imidazole-4-carboxamide <-> 5-[(5-phospho-1-deoxyribulos-1-ylamino)methylideneamino]-1-(5-phosphoribosyl)imidazole-4-carboxamide  (cytosol)
   Genes: 868158.3.2677_6.peg
   MetaNetX MNXR4439

5. Imidazole-glycerol-3-phosphate synthase (IG3PS), EC 2.4.2.-
   L-glutamine + 5-[(5-phospho-1-deoxyribulos-1-ylamino)methylideneamino]-1-(5-phosphoribosyl)imidazole-4-carboxamide -> 5-Amino-1-(5-Phospho-D-ribosyl)imidazole-4-carboxamide + D-erythro-1-(Imidazol-4-yl)glycerol 3-phosphate + L-glutamate + proton  (cytosol)
   Genes: 868158.3.2676_7.peg
   MetaNetX MNXR31741

6. imidazoleglycerol-phosphate dehydratase (IGPDH), EC 4.2.1.19
   D-erythro-1-(Imidazol-4-yl)glycerol 3-phosphate -> Water + 3-(Imidazol-4-yl)-2-oxopropyl phosphate  (cytosol)
   Genes: 868158.3.2675_11_8.peg
   MetaNetX MNXR3090

7. Histidinol-phosphate aminotransferase (EC 2.6.1.9) (HSTPTr)
   2-Oxoglutarate + L-Histidinol phosphate <-> L-glutamate + 3-(Imidazol-4-yl)-2-oxopropyl phosphate  (cytosol)
   Genes: 868158.3.2674_9.peg
   MetaNetX MNXR31722

8. formimidoylglutamase (FGLU), EC 3.5.3.8
   N-Formimidoyl-L-glutamate + Water + proton -> Formamide + L-glutamate  (cytosol)
   Genes: BB99_RS01515
   MetaNetX MNXR33152

9. histidinol-phosphatase (HISTP), EC 3.1.3.15
   Water + L-Histidinol phosphate -> L-Histidinol + hydrogenphosphate  (cytosol)
   Genes: 868158.3.2675_11_8.peg
   MetaNetX MNXR2969

10. histidinol dehydrogenase (HISTD), EC 1.1.1.23
   Water + L-Histidinol + 2 Nicotinamide adenine dinucleotide -> 3 proton + L-histidine + 2 Nicotinamide adenine dinucleotide - reduced  (cytosol)
   Genes: 868158.3.2673_15.peg
   MetaNetX MNXR2968

11. Histidase (HISD), EC 4.3.1.3
   L-histidine -> Ammonium + Urocanate  (cytosol)
   Genes: BB99_RS27080 or WP_001301840.1
   MetaNetX MNXR83116

12. Histidine Decarboxylase (HISDC), EC 4.1.1.22, 4.1.1.28
   proton + L-histidine -> Carbon dioxide + Histamine  (cytosol)
   Genes: WP_001005582.1 or BB99_RS01760
   Rhea 20843; KEGG R01167; MetaNetX MNXR100581

13. L-histidinol:NAD+ oxidoreductase (HISTDOX)
   L-Histidinol + Nicotinamide adenine dinucleotide <-> proton + L-Histidinal + Nicotinamide adenine dinucleotide - reduced  (cytosol)
   Genes: (BB99_RS11120 or WP_001419115.1) or (BB99_RS11120 or WP_001419115.1)
   MetaNetX MNXR58251

14. L-histidinal:NAD+ oxidoreductase (HISTLOX)
   Water + L-Histidinal + Nicotinamide adenine dinucleotide -> 2 proton + L-histidine + Nicotinamide adenine dinucleotide - reduced  (cytosol)
   Genes: (WP_001419115.1 or BB99_RS11120) or (BB99_RS11120 or WP_001419115.1)
   MetaNetX MNXR59227

15. Imidazole Acetaldeyde Dehydrogenase (IMACTD), EC 1.2.1.3
   Water + imidazole-4-acetaldehyde + Nicotinamide adenine dinucleotide -> 2 proton + imidazol-4-ylacetate + Nicotinamide adenine dinucleotide - reduced  (cytosol)
   Genes: WP_000115947.1 or WP_001075659.1 or WP_000048659.1 or WP_001359414.1 or WP_000153502.1
   Rhea 31062; KEGG R04065; MetaNetX MNXR95745

16. iad[c] amidohydrolase (INHINDH), EC 3.5.1.4
   Water + Indole-3-acetamide -> indole-3-acetate + Ammonium  (cytosol)
   Genes: BB99_RS20630
   MetaNetX MNXR81679

17. N-Formyl-L-aspartate amidohydrolase (NFASPAH)
   Water + N-Formyl-L-aspartate <-> L-aspartate + Formate  (cytosol)
   Genes: BB99_RS12470